# Isoleucine Biosynthesis (SMP0399010, PW409918)

Organism: Bordetella hinzii OH87 BAL007II
Category: Metabolite Pathway / Metabolic
Propagated by homology from SMP0000838

## Description
Isoleucine biosynthesis begins with L-threonine from the threonine biosynthesis pathway. L-threonine interacts with threonine dehydratase biosynthetic releasing water, a hydrogen ion and (2Z)-2-aminobut-2-enoate. The latter is isomerized into a 2-iminobutanoate which interacts with water and a hydrogen ion spontaneously, resulting in the release of ammonium and 2-ketobutyric acid. 2-ketobutyric acid reacts with pyruvic acid and hydrogen ions through an acetohydroxybutanoate synthase / acetolactate synthase 2 resulting in carbon dioxide and (S)-2-Aceto-2-hydroxybutanoic acid. (S)-2-Aceto-2-hydroxybutanoic acid is reduced by an NADPH driven acetohydroxy acid isomeroreductase releasing NADP and acetohydroxy acid isomeroreductase. The latter compound is dehydrated by a dihydroxy acid dehydratase resulting in  3-methyl-2-oxovaleric acid. This compound reacts in a reversible reaction with L-glutamic acid through a Branched-chain-amino-acid aminotransferase resulting in oxoglutaric acid and L-isoleucine. L-isoleucine can also be transported into  the cytoplasm through two different methods:  a branched chain amino acid ABC transporter or a branched chain amino acid transporter BrnQy.